streptorubin B biosynthesis in Ectocarpus
Subsystem of phaeogem Ectocarpus sp6 SP, a genome-scale metabolic model of Ectocarpus. It holds 20 reactions and 25 genes.

reaction | equation | compartment | EC | gene rule | PMID
beta-ketoacyl-ACP synthase (2) | acetyl-CoA + a malonyl-[acp] + H+ => an acetoacetyl-[acp] + CoA + CO2 | cytosol | - | Ecto_sp6_S_contig12_2045_1 | -
acetoacetyl-[acyl-carrier protein] reductase | an acetoacetyl-[acp] + NADPH + H+ => a (3R)-3-hydroxybutanoyl-[acp] + NADP+ | cytosol | - | (Ecto_sp6_S_contig18_5224_1) or (Ecto_sp6_S_contig48_12848_1) or (Ecto_sp6_S_contig4_11548_1) or (Ecto_sp6_S_contig134_3219_1) or (Ecto_sp6_S_contig4_11235_1) or (Ecto_sp6_S_contig18_5224_1 and Ecto_sp6_S_contig9_18148_1) or (Ecto_sp6_S_contig1_299_1) or (Ecto_sp6_S_contig35_10450_1) or (Ecto_sp6_S_contig53_13821_1 and Ecto_sp6_S_contig53_13820_1 and Ecto_sp6_S_contig251_7821_1 and Ecto_sp6_S_contig251_7820_1) or (Ecto_sp6_S_contig112_1558_1) or (Ecto_sp6_S_contig7_15992_1) | -
(3R)-3-hydroxybutanoyl-[acyl-carrier-protein] hydratase | a (3R)-3-hydroxybutanoyl-[acp] => H2O + a (2E)-but-2-enoyl-[acp] | cytosol | - | Ecto_sp6_S_contig16_4422_1 | -
crotonyl-[acp] reductase | a (2E)-but-2-enoyl-[acp] + NADH + H+ => a butanoyl-[acp] + NAD+ | cytosol | - | (Ecto_sp6_S_contig51_13622_1) or (Ecto_sp6_S_contig3_8965_1) | -
3-oxo-hexanoyl-[acyl-carrier protein] synthase | a butanoyl-[acp] + a malonyl-[acp] + H+ => a soluble [acyl-carrier protein] + a 3-oxohexanoyl-[acp] + CO2 | cytosol | - | (Ecto_sp6_S_contig97_18697_1) or (Ecto_sp6_S_contig12_2046_1) or (Ecto_sp6_S_contig3_9066_1) or (Ecto_sp6_S_contig12_2046_1 and Ecto_sp6_S_contig3_9066_1) or (Ecto_sp6_S_contig22_6860_1) or (Ecto_sp6_S_contig26_7995_1) or (Ecto_sp6_S_contig12_2045_1) or (Ecto_sp6_S_contig62_15040_1) or (Ecto_sp6_S_contig22_6860_1 and Ecto_sp6_S_contig22_6859_1) | -
3-hydroxyhexanoyl-[acyl-carrier protein] reductase | a 3-oxohexanoyl-[acp] + NADPH + H+ => a (3R)-3-hydroxyhexanoyl-[acp] + NADP+ | cytosol | - | (Ecto_sp6_S_contig48_12848_1) or (Ecto_sp6_S_contig4_11235_1) or (Ecto_sp6_S_contig4_11548_1) or (Ecto_sp6_S_contig18_5224_1) or (Ecto_sp6_S_contig134_3219_1) or (Ecto_sp6_S_contig18_5224_1 and Ecto_sp6_S_contig9_18148_1) or (Ecto_sp6_S_contig1_299_1) or (Ecto_sp6_S_contig35_10450_1) or (Ecto_sp6_S_contig53_13821_1 and Ecto_sp6_S_contig53_13820_1 and Ecto_sp6_S_contig251_7821_1 and Ecto_sp6_S_contig251_7820_1) or (Ecto_sp6_S_contig112_1558_1) or (Ecto_sp6_S_contig7_15992_1) | -
(3R)-3-Hydroxybutanoyl-[acyl-carrier-protein] hydro-lyase | a (3R)-3-hydroxyhexanoyl-[acp] => a (2E)-hex-2-enoyl-[acp] + H2O | cytosol | - | Ecto_sp6_S_contig16_4422_1 | -
trans hex-2-enoyl-[acp]-reductase | a (2E)-hex-2-enoyl-[acp] + NADH + H+ => a hexanoyl-[acp] + NAD+ | cytosol | - | (Ecto_sp6_S_contig3_8965_1) or (Ecto_sp6_S_contig51_13622_1) | -
3-oxo-octanoyl-[acyl-carrier protein] synthase | a hexanoyl-[acp] + a malonyl-[acp] + H+ => a 3-oxooctanoyl-[acp] + CO2 + a soluble [acyl-carrier protein] | cytosol | - | (Ecto_sp6_S_contig12_2046_1) or (Ecto_sp6_S_contig3_9066_1) or (Ecto_sp6_S_contig97_18697_1) or (Ecto_sp6_S_contig22_6860_1) or (Ecto_sp6_S_contig26_7995_1) or (Ecto_sp6_S_contig12_2045_1) or (Ecto_sp6_S_contig62_15040_1) or (Ecto_sp6_S_contig22_6860_1 and Ecto_sp6_S_contig22_6859_1) or (Ecto_sp6_S_contig12_2046_1 and Ecto_sp6_S_contig3_9066_1) | -
3-oxo-octanoyl-[acyl-carrier protein] reductase | a 3-oxooctanoyl-[acp] + NADPH + H+ => a (3R)-3-hydroxyoctanoyl-[acp] + NADP+ | cytosol | - | (Ecto_sp6_S_contig48_12848_1) or (Ecto_sp6_S_contig4_11548_1) or (Ecto_sp6_S_contig4_11235_1) or (Ecto_sp6_S_contig134_3219_1) or (Ecto_sp6_S_contig18_5224_1) or (Ecto_sp6_S_contig18_5224_1 and Ecto_sp6_S_contig9_18148_1) or (Ecto_sp6_S_contig1_299_1) or (Ecto_sp6_S_contig35_10450_1) or (Ecto_sp6_S_contig53_13821_1 and Ecto_sp6_S_contig53_13820_1 and Ecto_sp6_S_contig251_7821_1 and Ecto_sp6_S_contig251_7820_1) or (Ecto_sp6_S_contig112_1558_1) or (Ecto_sp6_S_contig7_15992_1) | -
(3R)-3-hydroxyoctanoyl-[acyl-carrier protein] hydro-lyase (oct-2-enoyl-[acyl-carrier protein]-forming) | a (3R)-3-hydroxyoctanoyl-[acp] => a (2E)-oct-2-enoyl-[acp] + H2O | cytosol | - | Ecto_sp6_S_contig16_4422_1 | -
trans oct-2-enoyl-[acp] reductase | a (2E)-oct-2-enoyl-[acp] + NADH + H+ => an octanoyl-[acp] + NAD+ | cytosol | - | (Ecto_sp6_S_contig3_8965_1) or (Ecto_sp6_S_contig51_13622_1) | -
3-oxo-decanoyl-[acyl-carrier protein] synthase | an octanoyl-[acp] + a malonyl-[acp] + H+ => a 3-oxodecanoyl-[acp] + CO2 + a soluble [acyl-carrier protein] | cytosol | - | (Ecto_sp6_S_contig12_2046_1) or (Ecto_sp6_S_contig97_18697_1) or (Ecto_sp6_S_contig3_9066_1) or (Ecto_sp6_S_contig12_2046_1 and Ecto_sp6_S_contig3_9066_1) | -
3-oxo-decanoyl-[acyl-carrier protein] reductase | a 3-oxodecanoyl-[acp] + NADPH + H+ => a (3R)-3-hydroxydecanoyl-[acp] + NADP+ | cytosol | - | (Ecto_sp6_S_contig48_12848_1) or (Ecto_sp6_S_contig4_11235_1) or (Ecto_sp6_S_contig4_11548_1) or (Ecto_sp6_S_contig18_5224_1) or (Ecto_sp6_S_contig134_3219_1) or (Ecto_sp6_S_contig18_5224_1 and Ecto_sp6_S_contig9_18148_1) or (Ecto_sp6_S_contig1_299_1) or (Ecto_sp6_S_contig35_10450_1) or (Ecto_sp6_S_contig53_13821_1 and Ecto_sp6_S_contig53_13820_1 and Ecto_sp6_S_contig251_7821_1 and Ecto_sp6_S_contig251_7820_1) or (Ecto_sp6_S_contig112_1558_1) or (Ecto_sp6_S_contig7_15992_1) | -
(3R)-3-hydroxydecanoyl-[acyl-carrier protein] hydro-lyase | a (3R)-3-hydroxydecanoyl-[acp] => a (2E)-dec-2-enoyl-[acp] + H2O | cytosol | - | Ecto_sp6_S_contig16_4422_1 | -
trans-Δ2-decenoyl-[acp]-reductase | a (2E)-dec-2-enoyl-[acp] + NADH + H+ => a decanoyl-[acp] + NAD+ | cytosol | - | (Ecto_sp6_S_contig51_13622_1) or (Ecto_sp6_S_contig3_8965_1) | -
3-oxo-dodecanoyl-[acyl-carrier protein] synthase | a decanoyl-[acp] + a malonyl-[acp] + H+ => a 3-oxododecanoyl-[acp] + CO2 + a soluble [acyl-carrier protein] | cytosol | - | (Ecto_sp6_S_contig12_2046_1) or (Ecto_sp6_S_contig97_18697_1) or (Ecto_sp6_S_contig3_9066_1) or (Ecto_sp6_S_contig12_2046_1 and Ecto_sp6_S_contig3_9066_1) | -
3-oxo-dodecanoyl-[acyl-carrier protein] reductase | a 3-oxododecanoyl-[acp] + NADPH + H+ => a (3R)-3-hydroxydodecanoyl-[acp] + NADP+ | cytosol | - | (Ecto_sp6_S_contig48_12848_1) or (Ecto_sp6_S_contig18_5224_1) or (Ecto_sp6_S_contig4_11235_1) or (Ecto_sp6_S_contig4_11548_1) or (Ecto_sp6_S_contig134_3219_1) or (Ecto_sp6_S_contig35_10450_1) or (Ecto_sp6_S_contig53_13821_1 and Ecto_sp6_S_contig53_13820_1 and Ecto_sp6_S_contig251_7821_1 and Ecto_sp6_S_contig251_7820_1) or (Ecto_sp6_S_contig112_1558_1) or (Ecto_sp6_S_contig7_15992_1) or (Ecto_sp6_S_contig18_5224_1 and Ecto_sp6_S_contig9_18148_1) or (Ecto_sp6_S_contig1_299_1) | -
(3R)-3-Hydroxybutanoyl-[acyl-carrier-protein] hydro-lyase | a (3R)-3-hydroxydodecanoyl-[acp] => a (2E)-dodec-2-enoyl-[acp] + H2O | cytosol | - | Ecto_sp6_S_contig16_4422_1 | -
trans dodec-2-enoyl-[acp] reductase | a (2E)-dodec-2-enoyl-[acp] + NADH + H+ => a dodecanoyl-[acp] + NAD+ | cytosol | - | (Ecto_sp6_S_contig51_13622_1) or (Ecto_sp6_S_contig3_8965_1) | -